Alanine, aspartate and glutamate metabolism - Pectobacterium atrosepticum SCRI1043
KEGG pathway eca00250
Organism: Pectobacterium atrosepticum SCRI1043 (Prokaryotes > Bacteria > Enterobacteria > Pectobacterium)
Genes are placed on KEGG's reference pathway by orthology. The organism may not use every step.
Class: Metabolism > Amino acid metabolism

[GABA (gamma-Aminobutyrate) shunt (module M00027, partly present)]
1. L-Glutamate => 4-Aminobutanoate. Reaction R00261. No gene is listed for this step.
2. 4-Aminobutanoate <=> Succinate semialdehyde. 4-Aminobutanoate + 2-Oxoglutarate <=> Succinate semialdehyde + L-Glutamate (R01648, EC 2.6.1.19). Catalysed by 4-aminobutyrate aminotransferase: gabT (ECA2053).
3. Succinate semialdehyde => Succinate. Succinate semialdehyde + NAD+ + H2O <=> Succinate + NADH + H+ (R00713, EC 1.2.1.16). Catalysed by succinate-semialdehyde dehydrogenase / glutarate-semialdehyde dehydrogenase: ECA0280, gabD (ECA2054). Alternatively: Succinate semialdehyde + NADP+ + H2O <=> Succinate + NADPH + H+ (R00714, EC 1.2.1.16, 1.2.1.79). Catalysed by succinate-semialdehyde dehydrogenase / glutarate-semialdehyde dehydrogenase: ECA0280, gabD.

[Further reactions]
  L-Glutamate <=> Ammonia + 2-Oxoglutarate. L-Glutamate + NADP+ + H2O <=> 2-Oxoglutarate + Ammonia + NADPH + H+ (R00248, EC 1.4.1.13, 1.4.1.4). Catalysed by glutamate dehydrogenase (NADP+): gdhA (ECA0051); glutamate synthase (NADPH) large chain: gltB (ECA0312); glutamate synthase (NADPH) small chain: gltD (ECA0311).
  L-Glutamine + 2-Oxoglutarate => L-Glutamate. 2 L-Glutamate + NADP+ <=> L-Glutamine + 2-Oxoglutarate + NADPH + H+ (R00114, EC 1.4.1.13). Catalysed by glutamate synthase (NADPH) large chain: gltB; glutamate synthase (NADPH) small chain: gltD.
  L-Glutamate => L-Glutamine. ATP + L-Glutamate + Ammonia <=> ADP + Orthophosphate + L-Glutamine (R00253, EC 6.3.1.2). Catalysed by glutamine synthetase: glnA (ECA0029).
  L-Glutamine => Ammonia + L-Glutamate. L-Glutamine + H2O <=> L-Glutamate + Ammonia (R00256, EC 6.3.5.5). Catalysed by carbamoyl-phosphate synthase large subunit: carB (ECA3870); carbamoyl-phosphate synthase small subunit: carA (ECA3871).
  L-Glutamine => Carbamoyl phosphate. 2 ATP + L-Glutamine + HCO3- + H2O <=> 2 ADP + Orthophosphate + L-Glutamate + Carbamoyl phosphate (R00575, EC 6.3.5.5). Catalysed by carbamoyl-phosphate synthase large subunit: carB; carbamoyl-phosphate synthase small subunit: carA.
  2-Oxoglutaramate => 2-Oxoglutarate. 2-Oxoglutaramate + H2O <=> 2-Oxoglutarate + Ammonia (R00269, EC 3.5.1.3). Catalysed by omega-amidase: ECA3489.
  L-Glutamine => D-Glucosamine 6-phosphate. L-Glutamine + D-Fructose 6-phosphate <=> L-Glutamate + D-Glucosamine 6-phosphate (R00768, EC 2.6.1.16). Catalysed by glutamine---fructose-6-phosphate transaminase (isomerizing): glmS (ECA4508).
  L-Glutamine => 5-Phosphoribosylamine. 5-Phosphoribosylamine + Diphosphate + L-Glutamate <=> L-Glutamine + 5-Phospho-alpha-D-ribose 1-diphosphate + H2O (R01072, EC 2.4.2.14). Catalysed by amidophosphoribosyltransferase: purF (ECA3052).
  (S)-1-Pyrroline-5-carboxylate <=> L-Glutamate. (S)-1-Pyrroline-5-carboxylate + NAD+ + 2 H2O <=> L-Glutamate + NADH + H+ (R00707, EC 1.2.1.88). Catalysed by RHH-type transcriptional regulator, proline utilization regulon repressor / proline dehydrogenase / delta 1-pyrroline-5-carboxylate dehydrogenase: putA (ECA4217).
  (S)-1-Pyrroline-5-carboxylate <=> L-Glutamate. (S)-1-Pyrroline-5-carboxylate + NADP+ + 2 H2O <=> L-Glutamate + NADPH + H+ (R00708, EC 1.2.1.88). Catalysed by RHH-type transcriptional regulator, proline utilization regulon repressor / proline dehydrogenase / delta 1-pyrroline-5-carboxylate dehydrogenase: putA.
  L-Alanine <=> Pyruvate. L-Alanine + 2-Oxoglutarate <=> Pyruvate + L-Glutamate (R00258, EC 2.6.1.2). Catalysed by alanine-synthesizing transaminase: ECA3033.
  2-Oxosuccinamate => Oxaloacetate. 2-Oxosuccinamate + H2O <=> Oxaloacetate + Ammonia (R00348, EC 3.5.1.3). Catalysed by omega-amidase: ECA3489.
  L-Aspartate <=> Oxaloacetate. L-Aspartate + 2-Oxoglutarate <=> Oxaloacetate + L-Glutamate (R00355, EC 2.6.1.1). Catalysed by aspartate aminotransferase: aatA (ECA4485); aspartate aminotransferase: aspC (ECA2543).
  L-Aspartate => Oxaloacetate. L-Aspartate + H2O + Oxygen <=> Oxaloacetate + Ammonia + Hydrogen peroxide (R00357, EC 1.4.3.16). Catalysed by L-aspartate oxidase: nadB (ECA3285).
  L-Aspartate => L-Asparagine. ATP + L-Aspartate + Ammonia <=> AMP + Diphosphate + L-Asparagine (R00483, EC 6.3.1.1). Catalysed by aspartate--ammonia ligase: asnA (ECA0003).
  L-Asparagine => L-Aspartate. L-Asparagine + H2O <=> L-Aspartate + Ammonia (R00485, EC 3.5.1.1). Catalysed by L-asparaginase: ansA (ECA2340), ansB2 (ECA4126), ansB1 (ECA1102); L-asparaginase / beta-aspartyl-peptidase: ECA0132.
  L-Aspartate => Fumarate. L-Aspartate <=> Fumarate + Ammonia (R00490, EC 4.3.1.1). Catalysed by aspartate ammonia-lyase: aspA2 (ECA0621), aspA1 (ECA0426).
  L-Aspartate <=> D-Aspartate (R00491, EC 5.1.1.13). Catalysed by aspartate racemase: ECA1500, ECA1532.
  L-Aspartate <=> L-Asparagine. ATP + L-Aspartate + L-Glutamine + H2O <=> AMP + Diphosphate + L-Asparagine + L-Glutamate (R00578, EC 6.3.5.4). Catalysed by asparagine synthase (glutamine-hydrolysing): asnB (ECA1323).
  L-Aspartate => N6-(1,2-Dicarboxyethyl)-AMP. GTP + IMP + L-Aspartate <=> GDP + Orthophosphate + N6-(1,2-Dicarboxyethyl)-AMP (R01135, EC 6.3.4.4). Catalysed by adenylosuccinate synthase: purA (ECA3929).
  N6-(1,2-Dicarboxyethyl)-AMP => Fumarate. N6-(1,2-Dicarboxyethyl)-AMP <=> Fumarate + AMP (R01083, EC 4.3.2.2). Catalysed by adenylosuccinate lyase: ECA4197, purB (ECA2444).
  L-Aspartate => N-Carbamoyl-L-aspartate. Carbamoyl phosphate + L-Aspartate <=> Orthophosphate + N-Carbamoyl-L-aspartate (R01397, EC 2.1.3.2). Catalysed by aspartate carbamoyltransferase catalytic subunit: pyrB (ECA0382); aspartate carbamoyltransferase regulatory subunit: pyrI (ECA0381).
  L-Aspartate => N-(L-Arginino)succinate. ATP + L-Citrulline + L-Aspartate <=> AMP + Diphosphate + N-(L-Arginino)succinate (R01954, EC 6.3.4.5). Catalysed by argininosuccinate synthase: argG (ECA0104).
  N-(L-Arginino)succinate => Fumarate. N-(L-Arginino)succinate <=> Fumarate + L-Arginine (R01086, EC 4.3.2.1). Catalysed by argininosuccinate lyase: argH (ECA0194).
